One subsystem of Path2Models BMID000000141806, a genome-scale metabolic model of Parachlamydia acanthamoebae (strain UV7): 2 reactions and 3 genes.
The model assigns no subsystems; reactions are grouped by the KEGG pathway of their KEGG reaction, so a group may be only a fragment of its pathway. Arrows are two-way because the pipeline did not curate directions.

1. ATP:(R)-glycerate 3-phosphotransferase, EC 2.7.1.31
   H(+) + 3-phospho-D-glycerate + ADP <=> D-glycerate + ATP  (intracellular)
   Genes: PUV_11450
   KEGG R01514

2. acyl-CoA:sn-glycerol-3-phosphate 1-O-acyltransferase, EC 2.3.1.15
   CoA + 1-acyl-sn-glycerol 3-phosphate <=> acyl-CoA + sn-glycerol 3-phosphate(2-)  (intracellular)
   Genes: PUV_03860 or PUV_03910
   KEGG R00851

Subsystem: Glycerolipid metabolism